Cardiolipin Biosynthesis CL(22:6(4Z,7Z,10Z,13Z,16Z,19Z)/18:1(9Z)/18:0/20:4(5Z,8Z,11Z,14Z)) (SMP0323128)

Organism: Mus musculus
Category: Metabolite Pathway / Metabolic

Description
Cardiolipin (CL) is an important component of the inner mitochondrial membrane where it constitutes about 20% of the total lipid composition. It is essential for the optimal function of numerous enzymes that are involved in mitochondrial energy metabolism (Wikipedia). Cardiolipin biosynthesis occurs mainly in the mitochondria, but there also exists an alternative synthesis route for CDP-diacylglycerol that takes place in the endoplasmic reticulum. This second route may supplement this pathway. All membrane-localized enzymes are coloured dark green in the image. First, dihydroxyacetone phosphate (or glycerone phosphate) from glycolysis is used by the cytosolic enzyme glycerol-3-phosphate dehydrogenase [NAD(+)] to synthesize sn-glycerol 3-phosphate. Second, the mitochondrial outer membrane enzyme glycerol-3-phosphate acyltransferase esterifies an acyl-group to the sn-1 position of sn-glycerol 3-phosphate to form 1-acyl-sn-glycerol 3-phosphate (lysophosphatidic acid or LPA). Third, the enzyme 1-acyl-sn-glycerol-3-phosphate acyltransferase converts LPA into phosphatidic acid (PA or 1,2-diacyl-sn-glycerol 3-phosphate) by esterifying an acyl-group to the sn-2 position of the glycerol backbone. PA is then transferred to the inner mitochondrial membrane to continue cardiolipin synthesis. Fourth, magnesium-dependent phosphatidate cytidylyltransferase catalyzes the conversion of PA into CDP-diacylglycerol. Fifth, CDP-diacylglycerol--glycerol-3-phosphate 3-phosphatidyltransferase synthesizes phosphatidylglycerophosphate (PGP). Sixth, phosphatidylglycerophosphatase and protein-tyrosine phosphatase dephosphorylates PGP to form phosphatidylglycerol (PG). Last, cardiolipin synthase catalyzes the synthesis of cardiolipin by transferring a phosphatidyl group from a second CDP-diacylglycerol to PG. It requires a divalent metal cation cofactor.

Reactions among these elements
1. Dihydroxyacetone phosphate + NADH => Glycerol 3-phosphate + NAD; enzyme: Glycerol-3-phosphate dehydrogenase [NAD(+)], cytoplasmic (Gpd1)
2. Docosahexaenoyl-CoA + Glycerol 3-phosphate => Coenzyme A + LysoPA(22:6(4Z,7Z,10Z,13Z,16Z,19Z)/0:0); enzyme: Glycerol-3-phosphate acyltransferase (Gpam)
3. LysoPA(22:6(4Z,7Z,10Z,13Z,16Z,19Z)/0:0) + Oleoyl-CoA => PA(22:6(4Z,7Z,10Z,13Z,16Z,19Z)/18:1(9Z)) + Coenzyme A; enzyme: 1-Acyl-sn-glycerol-3-phosphate acyltransferase epsilon (Agpat5)
4. Cytidine triphosphate + PA(22:6(4Z,7Z,10Z,13Z,16Z,19Z)/18:1(9Z)) => Pyrophosphate + CDP-DG(22:6(4Z,7Z,10Z,13Z,16Z,19Z)/18:1(9Z)); enzyme: Phosphatidate cytidylyltransferase 2 (Cds2)
5. CDP-DG(22:6(4Z,7Z,10Z,13Z,16Z,19Z)/18:1(9Z)) + Glycerol 3-phosphate => PGP(22:6(4Z,7Z,10Z,13Z,16Z,19Z)/18:1(9Z)) + Cytidine monophosphate; enzyme: CDP-diacylglycerol--glycerol-3-phosphate 3-phosphatidyltransferase, mitochondrial (Pgs1)

Proteins
Glycerol-3-phosphate dehydrogenase [NAD(+)], cytoplasmic (Gpd1, P13707); Glycerol-3-phosphate dehydrogenase [NAD(+)], cytoplasmic (Gpd1, Q5DTS5); 1-Acyl-sn-glycerol-3-phosphate acyltransferase epsilon (Agpat5, Q9D1E8); 1-acyl-sn-glycerol-3-phosphate acyltransferase epsilon (Agpat5, Q8CGN6); Phosphatidate cytidylyltransferase 2 (Cds2, Q99L43); Phosphatidate cytidylyltransferase 2 (Cds2, Q6NSU1); CDP-diacylglycerol--glycerol-3-phosphate 3-phosphatidyltransferase, mitochondrial (Pgs1, Q8BHF7); CDP-diacylglycerol--glycerol-3-phosphate 3-phosphatidyltransferase, mitochondrial (Pgs1, Q8R4R7); Phosphatidylglycerophosphatase and protein-tyrosine phosphatase 1 (Ptpmt1, Q66GT5); Phosphatidylglycerophosphatase and protein-tyrosine phosphatase 1 (Ptpmt1, Q9D622); Glycerol-3-phosphate acyltransferase; Cardiolipin synthase

Genes in the diagram
Gpam, Crls1

Metabolites
CDP-DG(18:0/20:4(5Z,8Z,11Z,14Z)); CDP-DG(22:6(4Z,7Z,10Z,13Z,16Z,19Z)/18:1(9Z)); Coenzyme A; Cytidine monophosphate; Cytidine triphosphate; Dihydroxyacetone phosphate; Docosahexaenoyl-CoA; Glycerol 3-phosphate; Hydrogen Ion; LysoPA(22:6(4Z,7Z,10Z,13Z,16Z,19Z)/0:0); NAD; NADH; Oleoyl-CoA; PA(22:6(4Z,7Z,10Z,13Z,16Z,19Z)/18:1(9Z)); PG(16:0/16:0); PGP(22:6(4Z,7Z,10Z,13Z,16Z,19Z)/18:1(9Z)); Phosphate; Pyrophosphate; Water

References
PMID 3027100, PMID 3755721, PMID 3015943, PMID 1721057, PMID 16682971, PMID 16141072